AGORA2 Helicobacter pylori Rif1: Cholesterol metabolism
Organism: Helicobacter pylori Rif1
4 reactions and 3 genes.
Reactions are grouped by the subsystem they have in other AGORA2 strains.

1. Dimethylallyltranstransferase (DMATT), EC 2.5.1.1
   Dimethylallyl diphosphate + Isopentenyl diphosphate => Geranyl diphosphate + Diphosphate  (cytoplasm)
   Genes: unknown gene and C695_RS04740 and unknown genes

2. Geranyltranstransferase (GRTT), EC 2.5.1.10
   Geranyl diphosphate + Isopentenyl diphosphate => Farnesyl diphosphate + Diphosphate  (cytoplasm)
   Genes: unknown genes and C695_RS04740 and unknown gene) or C695_RS04740

3. Farnesyltranstransferase (Trans, Trans, Cis-Geranylgeranyl Diphosphate-Generating) (FT), EC 2.5.1.-
   Farnesyl diphosphate + Isopentenyl diphosphate => Diphosphate + trans,trans,cis-Geranylgeranyl diphosphate  (cytoplasm)
   Genes: C695_RS06300

4. Squalene epoxidase (nad[c]) (SQLE)
   H+ + NADH + O2 + squalene => (S)-2,3-epoxysqualene + H2O + NAD+  (cytoplasm)
   Genes: WP_000494633.1

Genes: C695_RS04740, C695_RS06300, WP_000494633.1